seed:pyrimidine conversions/UMP to Uracil in Pseudomonas putida KT2440
Subsystem of Pseudomonas putida KT2440 (brsynth/rptools), a genome-scale metabolic model of Pseudomonas putida KT2440. It holds 23 reactions and 11 genes.

1. R16AA0DCC, EC 2.7.4.6
   dCTP + ADP ⇌ ATP + dCDP  (cytoplasm)
   Genes: NDK_PSEPK
   Rhea 27678, 27679; KEGG R02326; MetaNetX MNXR101939

2. RBCD1B1DF, EC 2.7.4.13, 2.7.4.14, 2.7.4.25
   dCMP + ATP ⇌ dCDP + ADP  (cytoplasm)
   Genes: KCY_PSEPK
   Rhea 25094, 25095; KEGG R01665; MetaNetX MNXR97053

3. R1CA49BF6, EC 2.7.4.12, 2.7.4.13, 2.7.4.9
   dTDP + ADP ⇌ dTMP + ATP  (cytoplasm)
   Genes: Q88HJ3_PSEPK
   Rhea 13517, 13518; KEGG R02094; MetaNetX MNXR97804

4. R717DC0DD, EC 3.1.3.35, 3.1.3.5, 3.1.3.89
   H2O + dTMP → thymidine + phosphate  (cytoplasm)
   Genes: SURE_PSEPK
   Rhea 11080, 11081; KEGG R01569; MetaNetX MNXR102035

5. R3B0400F0, EC 2.7.4.6
   CDP + ATP ⇌ CTP + ADP  (cytoplasm)
   Genes: NDK_PSEPK
   Rhea 25237, 25238; KEGG R00570; MetaNetX MNXR101936

6. RBE969E8F, EC 3.5.4.13
   H(+) + H2O + CTP → UTP + NH4(+)  (cytoplasm)
   Genes: DCD_PSEPK
   Rhea 30335, 30336; KEGG R00568; MetaNetX MNXR97202

7. R499438FB, EC 6.3.4.2
   UTP + H2O + ATP + L-glutamine → 2 H(+) + CTP + ADP + L-glutamate + phosphate  (cytoplasm)
   Genes: PYRG_PSEPK
   Rhea 26426, 26427; KEGG R00573; MetaNetX MNXR96945

8. RD9B8313F, EC 2.7.4.6
   UTP + ADP ⇌ UDP + ATP  (cytoplasm)
   Genes: NDK_PSEPK
   Rhea 25098, 25099; KEGG R00156; MetaNetX MNXR101935

9. R40C94460, EC 3.1.3.5
   H2O + UMP → uridine + phosphate  (periplasmic space)
   Genes: Q88N04_PSEPK
   Rhea 29359, 29360; KEGG R00963; MetaNetX MNXR102032

10. R47B0699A, EC 2.7.4.6
   dTDP + ATP ⇌ dTTP + ADP  (cytoplasm)
   Genes: NDK_PSEPK
   Rhea 27682, 27683; KEGG R02093; MetaNetX MNXR101937

11. R4CA6511B, EC 3.5.4.1
   H(+) + H2O + cytosine → NH4(+) + uracil  (cytoplasm)
   Genes: Q88I13_PSEPK
   Rhea 20605, 20606; KEGG R00974; MetaNetX MNXR96927

12. RE96CC037, EC 2.4.2.9
   uracil + 5-phospho-alpha-D-ribose 1-diphosphate → diphosphate + UMP  (cytoplasm)
   Genes: UPP_PSEPK
   Rhea 13017, 13018; KEGG R00966; MetaNetX MNXR105142

13. RAA59B1A1, EC 3.1.3.5
   H2O + UMP → uridine + phosphate  (cytoplasm)
   Genes: SURE_PSEPK
   Rhea 29359, 29360; KEGG R00963; MetaNetX MNXR102032

14. RFB2F9386, EC 2.4.2.2, 2.4.2.3
   uracil + alpha-D-ribose 1-phosphate ⇌ uridine + phosphate  (cytoplasm)
   Rhea 24388, 24389; KEGG R01876; MetaNetX MNXR103377

15. R7C854D89, EC 3.1.3.35, 3.1.3.5, 3.1.3.89
   H2O + dTMP → thymidine + phosphate  (periplasmic space)
   Genes: Q88N04_PSEPK
   Rhea 11080, 11081; KEGG R01569; MetaNetX MNXR102035

16. R887C9CD5, EC 2.7.4.6
   ATP + dUDP ⇌ dUTP + ADP  (cytoplasm)
   Genes: NDK_PSEPK
   Rhea 28582, 28583; KEGG R02331; MetaNetX MNXR101938

17. RA49CA54F, EC 3.1.3.5, 3.1.3.89
   H2O + dCMP → 2'-deoxycytidine + phosphate  (cytoplasm)
   Genes: SURE_PSEPK
   Rhea 29363, 29364; KEGG R01664; MetaNetX MNXR102033

18. RBC3CBF86, EC 2.7.4.14, 2.7.4.25
   CDP + ADP ⇌ ATP + CMP  (cytoplasm)
   Genes: KCY_PSEPK
   Rhea 11600, 11601; KEGG R00512; MetaNetX MNXR97047

19. RC8AE5CC9, EC 3.5.4.13
   H(+) + H2O + dCTP → NH4(+) + dUTP  (cytoplasm)
   Genes: DCD_PSEPK
   Rhea 22680, 22681; KEGG R02325; MetaNetX MNXR97201

20. RD4FECEA7, EC 1.6.4.5, 1.8.1.9
   thioredoxin disulfide + NADPH → NADP(+) + thioredoxin  (cytoplasm)
   Genes: Q88CW1_PSEPK or Q88PR2_PSEPK
   KEGG R02016; MetaNetX MNXR104766

21. RE4782928, EC 3.1.3.5, 3.1.3.91
   H2O + CMP → cytidine + phosphate  (periplasmic space)
   Genes: Q88N04_PSEPK
   Rhea 29367, 29368; KEGG R00511; MetaNetX MNXR102034

22. RE5A4E7E2, EC 3.1.3.5, 3.1.3.89
   H2O + dCMP → 2'-deoxycytidine + phosphate  (periplasmic space)
   Genes: Q88N04_PSEPK
   Rhea 29363, 29364; KEGG R01664; MetaNetX MNXR102033

23. RE6030202, EC 3.1.3.5, 3.1.3.91
   H2O + CMP → cytidine + phosphate  (cytoplasm)
   Genes: SURE_PSEPK
   Rhea 29367, 29368; KEGG R00511; MetaNetX MNXR102034

Genes: NDK_PSEPK, Q88HJ3_PSEPK, Q88N04_PSEPK, PYRG_PSEPK, Q88I13_PSEPK, SURE_PSEPK, KCY_PSEPK, DCD_PSEPK, Q88CW1_PSEPK, Q88PR2_PSEPK, UPP_PSEPK